# Cobalamin transport and metabolism - Escherichia coli O6:K2:H1 CFT073 (UPEC)
KEGG pathway ecc04980
Organism: Escherichia coli O6:K2:H1 CFT073 (UPEC) (Prokaryotes > Bacteria > Enterobacteria > Escherichia)
Genes are placed on KEGG's reference pathway by orthology. The organism may not use every step.
Class: Organismal Systems > Digestive system

## Interactions and regulation (reference wiring, genes placed by orthology)
Key: -> activation, -| inhibition, => induced expression, =| repressed expression, --- binding, -+- dissociation, ..> indirect effect, -/- lost interaction, ... state change.
Cobamide coenzyme -> c3498 [MUT]

## Genes
c3498: Putative conserved protein [K01847; EC 5.4.99.2]
metH (c4976): 5-methyltetrahydrofolate--homocysteine methyltransferase [K00548; EC 2.1.1.13]
